A KEGG organism pathway
Organism: Staphylococcus aureus RF122 (Prokaryotes > Bacteria > Bacilli > Staphylococcus)
The steps and any description are KEGG's general ones. This genome's genes are matched to them by orthology.

[Reactions]
- L-Leucine <=> 4-Methyl-2-oxopentanoate. L-Leucine + 2-Oxoglutarate <=> 4-Methyl-2-oxopentanoate + L-Glutamate (R01090, EC 2.6.1.42). Catalysed by branched-chain amino acid aminotransferase: SAB0505.
- 4-Methyl-2-oxopentanoate + Thiamin diphosphate => 3-Methyl-1-hydroxybutyl-ThPP. 4-Methyl-2-oxopentanoate + Thiamin diphosphate <=> 3-Methyl-1-hydroxybutyl-ThPP + CO2 (R07601, EC 1.2.4.4). Catalysed by 2-oxoisovalerate dehydrogenase E1 component subunit alpha: SAB1390c; 2-oxoisovalerate dehydrogenase E1 component subunit beta: SAB1389c.
- 3-Methyl-1-hydroxybutyl-ThPP + Enzyme N6-(lipoyl)lysine <=> [Dihydrolipoyllysine-residue (2-methylpropanoyl)transferase] S-(3-methylbutanoyl)dihydrolipoyllysine + Thiamin diphosphate (R07602, EC 1.2.4.4). Catalysed by 2-oxoisovalerate dehydrogenase E1 component subunit alpha: SAB1390c; 2-oxoisovalerate dehydrogenase E1 component subunit beta: SAB1389c.
- [Dihydrolipoyllysine-residue (2-methylpropanoyl)transferase] S-(3-methylbutanoyl)dihydrolipoyllysine => 3-Methylbutanoyl-CoA + Enzyme N6-(dihydrolipoyl)lysine. 3-Methylbutanoyl-CoA + Enzyme N6-(dihydrolipoyl)lysine <=> CoA + [Dihydrolipoyllysine-residue (2-methylpropanoyl)transferase] S-(3-methylbutanoyl)dihydrolipoyllysine (R04097, EC 2.3.1.168). Catalysed by 2-oxoisovalerate dehydrogenase E2 component (dihydrolipoyl transacylase): SAB1388c.
- Enzyme N6-(dihydrolipoyl)lysine => Enzyme N6-(lipoyl)lysine. Enzyme N6-(dihydrolipoyl)lysine + NAD+ <=> Enzyme N6-(lipoyl)lysine + NADH + H+ (R07618, EC 1.8.1.4). Catalysed by dihydrolipoyl dehydrogenase: pdhD (SAB0962), SAB1391c.
- 3-Methyl-2-oxobutanoic acid + Thiamin diphosphate => 2-Methyl-1-hydroxypropyl-ThPP. 3-Methyl-2-oxobutanoic acid + Thiamin diphosphate <=> 2-Methyl-1-hydroxypropyl-ThPP + CO2 (R07599, EC 1.2.4.4). Catalysed by 2-oxoisovalerate dehydrogenase E1 component subunit alpha: SAB1390c; 2-oxoisovalerate dehydrogenase E1 component subunit beta: SAB1389c.
- 2-Methyl-1-hydroxypropyl-ThPP + Enzyme N6-(lipoyl)lysine <=> [Dihydrolipoyllysine-residue (2-methylpropanoyl)transferase] S-(2-methylpropanoyl)dihydrolipoyllysine + Thiamin diphosphate (R07600, EC 1.2.4.4). Catalysed by 2-oxoisovalerate dehydrogenase E1 component subunit alpha: SAB1390c; 2-oxoisovalerate dehydrogenase E1 component subunit beta: SAB1389c.
- (S)-3-Methyl-2-oxopentanoic acid + Thiamin diphosphate => 2-Methyl-1-hydroxybutyl-ThPP. (S)-3-Methyl-2-oxopentanoic acid + Thiamin diphosphate <=> 2-Methyl-1-hydroxybutyl-ThPP + CO2 (R07603, EC 1.2.4.4). Catalysed by 2-oxoisovalerate dehydrogenase E1 component subunit alpha: SAB1390c; 2-oxoisovalerate dehydrogenase E1 component subunit beta: SAB1389c.
- Enzyme N6-(lipoyl)lysine + 2-Methyl-1-hydroxybutyl-ThPP => [Dihydrolipoyllysine-residue (2-methylpropanoyl)transferase] S-(2-methylbutanoyl)dihydrolipoyllysine + Thiamin diphosphate. 2-Methyl-1-hydroxybutyl-ThPP + Enzyme N6-(lipoyl)lysine <=> [Dihydrolipoyllysine-residue (2-methylpropanoyl)transferase] S-(2-methylbutanoyl)dihydrolipoyllysine + Thiamin diphosphate (R07604, EC 1.2.4.4). Catalysed by 2-oxoisovalerate dehydrogenase E1 component subunit alpha: SAB1390c; 2-oxoisovalerate dehydrogenase E1 component subunit beta: SAB1389c.
- [Dihydrolipoyllysine-residue (2-methylpropanoyl)transferase] S-(2-methylbutanoyl)dihydrolipoyllysine => (S)-2-Methylbutanoyl-CoA + Enzyme N6-(dihydrolipoyl)lysine. (S)-2-Methylbutanoyl-CoA + Enzyme N6-(dihydrolipoyl)lysine <=> CoA + [Dihydrolipoyllysine-residue (2-methylpropanoyl)transferase] S-(2-methylbutanoyl)dihydrolipoyllysine (R03174, EC 2.3.1.168). Catalysed by 2-oxoisovalerate dehydrogenase E2 component (dihydrolipoyl transacylase): SAB1388c.
- 2-Methylacetoacetyl-CoA => Propanoyl-CoA + Acetyl-CoA. Propanoyl-CoA + Acetyl-CoA <=> CoA + 2-Methylacetoacetyl-CoA (R00927, EC 2.3.1.16). Catalysed by acetyl-CoA acyltransferase: SAB0170c.
- Acetyl-CoA <=> Acetoacetyl-CoA. 2 Acetyl-CoA <=> CoA + Acetoacetyl-CoA (R00238, EC 2.3.1.16, 2.3.1.9). Catalysed by acetyl-CoA C-acetyltransferase: SAB0526, th1 (SAB0304); acetyl-CoA acyltransferase: SAB0170c.
- Acetyl-CoA + Acetoacetyl-CoA => (S)-3-Hydroxy-3-methylglutaryl-CoA. (S)-3-Hydroxy-3-methylglutaryl-CoA + CoA <=> Acetyl-CoA + H2O + Acetoacetyl-CoA (R01978, EC 2.3.3.10). Catalysed by hydroxymethylglutaryl-CoA synthase: mvaS (SAB2420).
- [Dihydrolipoyllysine-residue (2-methylpropanoyl)transferase] S-(2-methylpropanoyl)dihydrolipoyllysine => 2-Methylpropanoyl-CoA + Enzyme N6-(dihydrolipoyl)lysine. 2-Methylpropanoyl-CoA + Enzyme N6-(dihydrolipoyl)lysine <=> CoA + [Dihydrolipoyllysine-residue (2-methylpropanoyl)transferase] S-(2-methylpropanoyl)dihydrolipoyllysine (R02662, EC 2.3.1.168). Catalysed by 2-oxoisovalerate dehydrogenase E2 component (dihydrolipoyl transacylase): SAB1388c.
- (S)-Methylmalonate semialdehyde => Methylmalonate. (S)-Methylmalonate semialdehyde + NAD+ + H2O <=> Methylmalonate + NADH + H+ (R03869, EC 1.2.1.3). Catalysed by aldehyde dehydrogenase (NAD+): aldA (SAB0108), SAB2006c.
- L-Valine <=> 3-Methyl-2-oxobutanoic acid. L-Valine + 2-Oxoglutarate <=> 3-Methyl-2-oxobutanoic acid + L-Glutamate (R01214, EC 2.6.1.42). Catalysed by branched-chain amino acid aminotransferase: SAB0505.
- L-Isoleucine <=> (S)-3-Methyl-2-oxopentanoic acid. L-Isoleucine + 2-Oxoglutarate <=> (S)-3-Methyl-2-oxopentanoic acid + L-Glutamate (R02199, EC 2.6.1.42). Catalysed by branched-chain amino acid aminotransferase: SAB0505.

Name of this pathway: Valine, leucine and isoleucine degradation - Staphylococcus aureus RF122
KEGG pathway sab00280
Class: Metabolism > Amino acid metabolism
